Cardiolipin Biosynthesis CL(18:0/22:5(7Z,10Z,13Z,16Z,19Z)/18:1(11Z)/22:5(7Z,10Z,13Z,16Z,19Z)) (SMP0069799, PW070813)

Organism: Mus musculus
Category: Metabolic

Description:
Cardiolipin (CL) is an important component of the inner mitochondrial membrane where it constitutes about 20% of the total lipid composition. It is essential for the optimal function of numerous enzymes that are involved in mitochondrial energy metabolism (Wikipedia). Cardiolipin biosynthesis occurs mainly in the mitochondria, but there also exists an alternative synthesis route for CDP-diacylglycerol that takes place in the endoplasmic reticulum. This second route may supplement this pathway. All membrane-localized enzymes are coloured dark green in the image. First, dihydroxyacetone phosphate (or glycerone phosphate) from glycolysis is used by the cytosolic enzyme glycerol-3-phosphate dehydrogenase [NAD(+)] to synthesize sn-glycerol 3-phosphate. Second, the mitochondrial outer membrane enzyme glycerol-3-phosphate acyltransferase esterifies an acyl-group to the sn-1 position of sn-glycerol 3-phosphate to form 1-acyl-sn-glycerol 3-phosphate (lysophosphatidic acid or LPA). Third, the enzyme 1-acyl-sn-glycerol-3-phosphate acyltransferase converts LPA into phosphatidic acid (PA or 1,2-diacyl-sn-glycerol 3-phosphate) by esterifying an acyl-group to the sn-2 position of the glycerol backbone. PA is then transferred to the inner mitochondrial membrane to continue cardiolipin synthesis. Fourth, magnesium-dependent phosphatidate cytidylyltransferase catalyzes the conversion of PA into CDP-diacylglycerol. Fifth, CDP-diacylglycerol--glycerol-3-phosphate 3-phosphatidyltransferase synthesizes phosphatidylglycerophosphate (PGP). Sixth, phosphatidylglycerophosphatase and protein-tyrosine phosphatase dephosphorylates PGP to form phosphatidylglycerol (PG). Last, cardiolipin synthase catalyzes the synthesis of cardiolipin by transferring a phosphatidyl group from a second CDP-diacylglycerol to PG. It requires a divalent metal cation cofactor.

Proteins:
Glycerol-3-phosphate acyltransferase 1, mitochondrial (Gpam, Q61586); Phosphatidylglycerophosphatase and protein-tyrosine phosphatase 1 (Ptpmt1, Q66GT5); CDP-diacylglycerol--glycerol-3-phosphate 3-phosphatidyltransferase, mitochondrial (Pgs1, Q8BHF7); Phosphatidate cytidylyltransferase 2 (Cds2, Q99L43); 1-acyl-sn-glycerol-3-phosphate acyltransferase epsilon (Agpat5, Q9D1E8); Cardiolipin synthase (CMP-forming) (Crls1, Q80ZM8); Glycerol-3-phosphate dehydrogenase [NAD(+)], cytoplasmic (Gpd1, P13707)

Metabolites:
CDP-DG(18:0/22:5(7Z,10Z,13Z,16Z,19Z)); CDP-DG(18:1(11Z)/22:5(7Z,10Z,13Z,16Z,19Z)); CL(18:0/22:5(7Z,10Z,13Z,16Z,19Z)/18:1(11Z)/22:5(7Z,10Z,13Z,16Z,19Z)); Clupanodonoyl-CoA; Coenzyme A; Cytidine monophosphate; Cytidine triphosphate; Dihydroxyacetone phosphate; Glycerol 3-phosphate; Hydrogen Ion; LPA(18:0/0:0); NAD; NADH; PA(18:0/22:5(7Z,10Z,13Z,16Z,19Z)); PG(18:0/22:5(7Z,10Z,13Z,16Z,19Z)); PGP(18:0/22:5(7Z,10Z,13Z,16Z,19Z)); Phosphate; Pyrophosphate; Stearoyl-CoA; Water

Steps:
1. NADH + Dihydroxyacetone phosphate + Hydrogen Ion => NAD + Glycerol 3-phosphate; enzyme: Glycerol-3-phosphate dehydrogenase [NAD(+)], cytoplasmic (Gpd1)
2. Stearoyl-CoA + Glycerol 3-phosphate => Coenzyme A + LPA(18:0/0:0); enzyme: Glycerol-3-phosphate acyltransferase 1, mitochondrial (Gpam)
3. Clupanodonoyl-CoA + LPA(18:0/0:0) => Coenzyme A + PA(18:0/22:5(7Z,10Z,13Z,16Z,19Z)); enzyme: 1-acyl-sn-glycerol-3-phosphate acyltransferase epsilon (Agpat5)
4. Transport: PA(18:0/22:5(7Z,10Z,13Z,16Z,19Z)) [Mitochondrial Outer Membrane] => PA(18:0/22:5(7Z,10Z,13Z,16Z,19Z)) [Mitochondrial Inner Membrane]
5. PA(18:0/22:5(7Z,10Z,13Z,16Z,19Z)) + Cytidine triphosphate => CDP-DG(18:0/22:5(7Z,10Z,13Z,16Z,19Z)) + Pyrophosphate; enzyme: Phosphatidate cytidylyltransferase 2 (Cds2); EC 2.7.7.41
6. CDP-DG(18:0/22:5(7Z,10Z,13Z,16Z,19Z)) + Glycerol 3-phosphate => Cytidine monophosphate + PGP(18:0/22:5(7Z,10Z,13Z,16Z,19Z)); enzyme: CDP-diacylglycerol--glycerol-3-phosphate 3-phosphatidyltransferase, mitochondrial (Pgs1); EC 2.7.8.5
7. Water + PGP(18:0/22:5(7Z,10Z,13Z,16Z,19Z)) => PG(18:0/22:5(7Z,10Z,13Z,16Z,19Z)) + Phosphate; enzyme: Phosphatidylglycerophosphatase and protein-tyrosine phosphatase 1 (Ptpmt1)
8. PG(18:0/22:5(7Z,10Z,13Z,16Z,19Z)) + CDP-DG(18:1(11Z)/22:5(7Z,10Z,13Z,16Z,19Z)) => Cytidine monophosphate + CL(18:0/22:5(7Z,10Z,13Z,16Z,19Z)/18:1(11Z)/22:5(7Z,10Z,13Z,16Z,19Z)); enzyme: Cardiolipin synthase (CMP-forming) (Crls1)

Linked pathways:
Glycolysis via Dihydroxyacetone phosphate